Cardiolipin Biosynthesis CL(18:2(9Z,12Z)/20:4(5Z,8Z,11Z,14Z)/20:4(5Z,8Z,11Z,14Z)/22:5(4Z,7Z,10Z,13Z,16Z)) (SMP0079661, PW080677)

Organism: Bos taurus
Category: Metabolic

Description
Cardiolipin (CL) is an important component of the inner mitochondrial membrane where it constitutes about 20% of the total lipid composition. It is essential for the optimal function of numerous enzymes that are involved in mitochondrial energy metabolism. (Wikipedia) Cardiolipin biosynthesis occurs mainly in the mitochondria, but there also exists an alternative synthesis route for CDP-diacylglycerol that takes place in the endoplasmic reticulum. This second route may supplement this pathway. All membrane-localized enzymes are coloured dark green in the image. First, dihydroxyacetone phosphate (or glycerone phosphate) from glycolysis is used by the cytosolic enzyme glycerol-3-phosphate dehydrogenase [NAD(+)] to synthesize sn-glycerol 3-phosphate. Second, the mitochondrial outer membrane enzyme glycerol-3-phosphate acyltransferase esterifies an acyl-group to the sn-1 position of sn-glycerol 3-phosphate to form 1-acyl-sn-glycerol 3-phosphate (lysophosphatidic acid or LPA). Third, the enzyme 1-acyl-sn-glycerol-3-phosphate acyltransferase converts LPA into phosphatidic acid (PA or 1,2-diacyl-sn-glycerol 3-phosphate) by esterifying an acyl-group to the sn-2 position of the glycerol backbone. PA is then transferred to the inner mitochondrial membrane to continue cardiolipin synthesis. Fourth, magnesium-dependent phosphatidate cytidylyltransferase catalyzes the conversion of PA into CDP-diacylglycerol. Fifth, CDP-diacylglycerol--glycerol-3-phosphate 3-phosphatidyltransferase synthesizes phosphatidylglycerophosphate (PGP). Sixth, phosphatidylglycerophosphatase and protein-tyrosine phosphatase dephosphorylates PGP to form phosphatidylglycerol (PG). Last, cardiolipin synthase catalyzes the synthesis of cardiolipin by transferring a phosphatidyl group from a second CDP-diacylglycerol to PG. It requires a divalent metal cation cofactor.

Proteins
Glycerol-3-phosphate dehydrogenase [NAD(+)], cytoplasmic (GPD1, Q5EA88); Phosphatidate cytidylyltransferase 2 (CDS2, A0JNC1); Dihydroxyacetone phosphate acyltransferase (GNPAT, A4IF87); CDP-diacylglycerol--glycerol-3-phosphate 3-phosphatidyltransferase, mitochondrial (PGS1, Q2KJ28); CRLS1 protein (CRLS1, A5PJS7); Protein tyrosine phosphatase, mitochondrial 1 (PTPMT1, Q2NKZ7); 1-acyl-sn-glycerol-3-phosphate acyltransferase delta (AGPAT4, Q5E9R2)

Metabolites
Arachidonyl-CoA; CDP-DG(18:2(9Z,12Z)/20:4(5Z,8Z,11Z,14Z)); CDP-DG(20:4(5Z,8Z,11Z,14Z)/22:5(4Z,7Z,10Z,13Z,16Z)); CL(18:2(9Z,12Z)/20:4(5Z,8Z,11Z,14Z)/20:4(5Z,8Z,11Z,14Z)/22:5(4Z,7Z,10Z,13Z,16Z)); Coenzyme A; Cytidine monophosphate; Cytidine triphosphate; Dihydroxyacetone phosphate; Glycerol 3-phosphate; Hydrogen Ion; LPA(18:2(9Z,12Z)/0:0); Linoleoyl-CoA; NAD; NADH; PA(18:2(9Z,12Z)/20:4(5Z,8Z,11Z,14Z)); PG(18:2(9Z,12Z)/20:4(5Z,8Z,11Z,14Z)); PGP(18:2(9Z,12Z)/20:4(5Z,8Z,11Z,14Z)); Phosphate; Pyrophosphate; Water

Steps
1. NADH + Dihydroxyacetone phosphate + Hydrogen Ion => NAD + Glycerol 3-phosphate; catalyst: Glycerol-3-phosphate dehydrogenase [NAD(+)], cytoplasmic (GPD1)
2. Linoleoyl-CoA + Glycerol 3-phosphate => Coenzyme A + LPA(18:2(9Z,12Z)/0:0); catalyst: Dihydroxyacetone phosphate acyltransferase (GNPAT)
3. Arachidonyl-CoA + LPA(18:2(9Z,12Z)/0:0) => Coenzyme A + PA(18:2(9Z,12Z)/20:4(5Z,8Z,11Z,14Z)); catalyst: 1-acyl-sn-glycerol-3-phosphate acyltransferase delta (AGPAT4)
4. Transport: PA(18:2(9Z,12Z)/20:4(5Z,8Z,11Z,14Z)) [Mitochondrial Outer Membrane] => PA(18:2(9Z,12Z)/20:4(5Z,8Z,11Z,14Z)) [Mitochondrial Inner Membrane]
5. Cytidine triphosphate + PA(18:2(9Z,12Z)/20:4(5Z,8Z,11Z,14Z)) => CDP-DG(18:2(9Z,12Z)/20:4(5Z,8Z,11Z,14Z)) + Pyrophosphate; catalyst: Phosphatidate cytidylyltransferase 2 (CDS2); EC 2.7.7.41
6. CDP-DG(18:2(9Z,12Z)/20:4(5Z,8Z,11Z,14Z)) + Glycerol 3-phosphate => Cytidine monophosphate + PGP(18:2(9Z,12Z)/20:4(5Z,8Z,11Z,14Z)); catalyst: CDP-diacylglycerol--glycerol-3-phosphate 3-phosphatidyltransferase, mitochondrial (PGS1); EC 2.7.8.5
7. Water + PGP(18:2(9Z,12Z)/20:4(5Z,8Z,11Z,14Z)) => PG(18:2(9Z,12Z)/20:4(5Z,8Z,11Z,14Z)) + Phosphate; catalyst: Protein tyrosine phosphatase, mitochondrial 1 (PTPMT1)
8. PG(18:2(9Z,12Z)/20:4(5Z,8Z,11Z,14Z)) + CDP-DG(20:4(5Z,8Z,11Z,14Z)/22:5(4Z,7Z,10Z,13Z,16Z)) => Cytidine monophosphate + CL(18:2(9Z,12Z)/20:4(5Z,8Z,11Z,14Z)/20:4(5Z,8Z,11Z,14Z)/22:5(4Z,7Z,10Z,13Z,16Z)); catalyst: CRLS1 protein (CRLS1)

Linked pathways
Glycolysis via Dihydroxyacetone phosphate